Cardiolipin Biosynthesis CL(10:0/11:0/i-12:0/18:0) (SMP0176232, PW177924)

Organism: Homo sapiens
Category: Metabolic

Description:
Cardiolipin (CL) is an important component of the inner mitochondrial membrane where it constitutes about 20% of the total lipid composition. It is essential for the optimal function of numerous enzymes that are involved in mitochondrial energy metabolism (Wikipedia). Cardiolipin biosynthesis occurs mainly in the mitochondria, but there also exists an alternative synthesis route for CDP-diacylglycerol that takes place in the endoplasmic reticulum. This second route may supplement this pathway. All membrane-localized enzymes are coloured dark green in the image. First, dihydroxyacetone phosphate (or glycerone phosphate) from glycolysis is used by the cytosolic enzyme glycerol-3-phosphate dehydrogenase [NAD(+)] to synthesize sn-glycerol 3-phosphate. Second, the mitochondrial outer membrane enzyme glycerol-3-phosphate acyltransferase esterifies an acyl-group to the sn-1 position of sn-glycerol 3-phosphate to form 1-acyl-sn-glycerol 3-phosphate (lysophosphatidic acid or LPA). Third, the enzyme 1-acyl-sn-glycerol-3-phosphate acyltransferase converts LPA into phosphatidic acid (PA or 1,2-diacyl-sn-glycerol 3-phosphate) by esterifying an acyl-group to the sn-2 position of the glycerol backbone. PA is then transferred to the inner mitochondrial membrane to continue cardiolipin synthesis. Fourth, magnesium-dependent phosphatidate cytidylyltransferase catalyzes the conversion of PA into CDP-diacylglycerol. Fifth, CDP-diacylglycerol--glycerol-3-phosphate 3-phosphatidyltransferase synthesizes phosphatidylglycerophosphate (PGP). Sixth, phosphatidylglycerophosphatase and protein-tyrosine phosphatase dephosphorylates PGP to form phosphatidylglycerol (PG). Last, cardiolipin synthase catalyzes the synthesis of cardiolipin by transferring a phosphatidyl group from a second CDP-diacylglycerol to PG. It requires a divalent metal cation cofactor.

Proteins:
Glycerol-3-phosphate dehydrogenase [NAD(+)], cytoplasmic (GPD1, P21695); 1-Acyl-sn-glycerol-3-phosphate acyltransferase epsilon (AGPAT5, Q9NUQ2); Phosphatidate cytidylyltransferase 2 (CDS2, O95674); CDP-diacylglycerol--glycerol-3-phosphate 3-phosphatidyltransferase, mitochondrial (PGS1, Q32NB8); Phosphatidylglycerophosphatase and protein-tyrosine phosphatase 1 (PTPMT1, Q8WUK0); Cardiolipin synthase (CRLS1, Q9UJA2); Glycerol-3-phosphate acyltransferase

Genes in the diagram:
GPAM

Metabolites:
Coenzyme A; Cytidine monophosphate; Cytidine triphosphate; Decanoyl-CoA; Dihydroxyacetone phosphate; Glycerol 3-phosphate; Hydrogen Ion; LysoPA(10:0/0:0); NAD; NADH; PG(16:0/16:0); Phosphate; Pyrophosphate; Undecanoyl-CoA; Water

Reactions among these elements:
1. Dihydroxyacetone phosphate + NADH => Glycerol 3-phosphate + NAD; catalysed by Glycerol-3-phosphate dehydrogenase [NAD(+)], cytoplasmic (GPD1)
2. Decanoyl-CoA + Glycerol 3-phosphate => Coenzyme A + LysoPA(10:0/0:0); catalysed by Glycerol-3-phosphate acyltransferase (GPAM), glycerol-3-phosphate acyltransferase

References:
PMID 16678169, PMID 21173190, PMID 22409430, PMID 18238778, PMID 16460752, PMID 24549054, PMID 7772607, PMID 14702039, PMID 17974005